One subsystem of ecoli_k12_genome (kshitijtandon/fisabio-gapseq-workshop), a genome-scale metabolic model of an organism or community that the file does not name: 63 reactions and 12 genes.

- H+ + NADH + (2E)-Dodecenoyl-[acp] → NAD + Dodecanoyl-ACP in the cytosol. Dodecanoyl-[acyl-carrier protein]:malonyl-CoA C-acyltransferase(decarboxylating, oxoacyl- and enoyl-reducing) (EC 1.3.1.9), encoded by NP_414579.4 or NP_415804.1 or NP_416216.5 or NP_416319.1. KEGG R04724; MetaNetX MNXR109080.
- H+ + Dodecanoyl-ACP + Malonyl-acyl-carrierprotein- → CO2 + 3-oxotetradecanoyl-acp + ACP in the cytosol. dodecanoyl-[acyl-carrier-protein]:malonyl-[acyl-carrier-protein] C-acyltransferase (decarboxylating) (EC 2.3.1.180), encoded by NP_414579.4 or NP_415609.1 or NP_415613.1 or NP_416216.5 or NP_416319.1 or NP_416826.1. KEGG R04726; MetaNetX MNXR109082.
- NADP + HMA ⇌ H+ + NADPH + 3-oxotetradecanoyl-acp in the cytosol. (3R)-3-Hydroxytetradecanoyl-[acyl-carrier-protein]:NADP+ oxidoreductase (EC 1.1.1.100), encoded by NP_414579.4 or NP_415611.1 or NP_416216.5 or NP_416319.1. KEGG R04566; MetaNetX MNXR94944.
- H2O + Dodecanoyl-ACP → H+ + ACP + ddca in the cytosol. Dodecanoyl-[acyl-carrier-protein] hydrolase (EC 3.1.2.14), encoded by NP_415027.1 or NP_417926.1. KEGG R04014; MetaNetX MNXR108591.
- (R)-3-Hydroxybutanoyl-[acyl-carrier protein] → H2O + But-2-enoyl-[acyl-carrier protein] in the cytosol. (3R)-3-Hydroxybutanoyl-[acyl-carrier-protein] hydro-lyase (EC 4.2.1.59, 4.2.1.58, 4.2.1.60, 4.2.1.61), encoded by NP_414722.1 or NP_415474.1. KEGG R04428; MetaNetX MNXR94886.
- H+ + NADH + But-2-enoyl-[acyl-carrier protein] → NAD + Butyryl-ACP in the cytosol. Butyryl-[acyl-carrier protein]:malonyl-CoA C-acyltransferase(decarboxylating, oxoacyl- and enoyl-reducing) (EC 1.3.1.9), encoded by NP_414579.4 or NP_415804.1 or NP_416216.5 or NP_416319.1. KEGG R04429; MetaNetX MNXR108883.
- H+ + Butyryl-ACP + Malonyl-acyl-carrierprotein- → CO2 + 3-Oxohexanoyl-[acp] + ACP in the cytosol. butyryl-[acyl-carrier protein]:malonyl-[acyl-carrier-protein] C-acyltransferase (decarboxylating) (EC 2.3.1.180), encoded by NP_414579.4 or NP_415609.1 or NP_415613.1 or NP_416216.5 or NP_416319.1 or NP_416826.1. KEGG R04952; MetaNetX MNXR109245.
- NADP + D-3-Hydroxyhexanoyl-[acp] ⇌ H+ + NADPH + 3-Oxohexanoyl-[acp] in the cytosol. (3R)-3-Hydroxyhexanoyl-[acyl-carrier-protein]:NADP+ oxidoreductase (EC 1.1.1.100), encoded by NP_414579.4 or NP_415611.1 or NP_416216.5 or NP_416319.1. KEGG R04953; MetaNetX MNXR94952.
- (R)-3-Hydroxyacyl-[acyl-carrier protein] ⇌ H2O + But-2-enoyl-[acyl-carrier protein] in the cytosol. 3-hydroxyacyl-[acyl-carrier-protein] dehydratase (n-C4:0) (EC 4.2.1.59, 4.2.1.58, 4.2.1.60, 4.2.1.61), encoded by NP_414722.1 or NP_415474.1.
- D-3-Hydroxyhexanoyl-[acp] ⇌ H2O + (2E)-Hexenoyl-[acp] in the cytosol. (3R)-3-Hydroxybutanoyl-[acyl-carrier-protein] hydro-lyase (EC 4.2.1.59, 4.2.1.58, 4.2.1.60, 4.2.1.61), encoded by NP_414579.4 or NP_414722.1 or NP_415474.1 or NP_416216.5 or NP_416319.1. KEGG R04954; MetaNetX MNXR94887.
- H+ + NADH + (2E)-Hexenoyl-[acp] → NAD + Hexanoyl-ACP in the cytosol. Hexanoyl-[acyl-carrier protein]:malonyl-CoA C-acyltransferase(decarboxylating, oxoacyl- and enoyl-reducing) (EC 1.3.1.9), encoded by NP_414579.4 or NP_415804.1 or NP_416216.5 or NP_416319.1. KEGG R04955; MetaNetX MNXR109246.
- H+ + Hexanoyl-ACP + Malonyl-acyl-carrierprotein- → CO2 + 3-oxooctanoyl-acp + ACP in the cytosol. hexanoyl-[acyl-carrier protein]:malonyl-[acyl-carrier-protein] C-acyltransferase (decarboxylating) (EC 2.3.1.180), encoded by NP_414579.4 or NP_415609.1 or NP_415613.1 or NP_416216.5 or NP_416319.1 or NP_416826.1. KEGG R04957; MetaNetX MNXR109248.
- NADP + (R)-3-Hydroxyoctanoyl-[acyl-carrier protein] ⇌ H+ + NADPH + 3-oxooctanoyl-acp in the cytosol. (3R)-3-Hydroxyoctanoyl-[acyl-carrier-protein]:NADP+ oxidoreductase (EC 1.1.1.100), encoded by NP_414579.4 or NP_415611.1 or NP_416216.5 or NP_416319.1. KEGG R04536; MetaNetX MNXR94953.
- R-3-hydroxypalmitoyl-acyl-carrierprotein- ⇌ H2O + (2E)-Hexadecenoyl-[acp] in the cytosol. (3R)-3-Hydroxypalmitoyl-[acyl-carrier-protein] hydro-lyase (EC 4.2.1.59, 4.2.1.58, 4.2.1.60, 4.2.1.61), encoded by NP_414579.4 or NP_414722.1 or NP_415474.1 or NP_416216.5 or NP_416319.1. KEGG R04544; MetaNetX MNXR94881.
- H+ + NADH + (2E)-Hexadecenoyl-[acp] → NAD + hexadecanoyl-acp in the cytosol. Hexadecanoyl-[acyl-carrier protein]:malonyl-CoA C-acyltransferase(decarboxylating, oxoacyl- and enoyl-reducing) (EC 1.3.1.9), encoded by NP_414579.4 or NP_415804.1 or NP_416216.5 or NP_416319.1. KEGG R04969; MetaNetX MNXR109258.
- H+ + NADH + (2E)-Hexadecenoyl-[acp] → NAD + Palmitoyl-ACP in the cytosol. trans hexadecenoyl-[acp] reductase (EC 1.3.1.9), encoded by NP_415804.1.
- H+ + Malonyl-acyl-carrierprotein- + Palmitoyl-ACP → CO2 + ACP + 3-Oxooctadecanoyl-[acyl-carrier protein] in the cytosol. 3-oxoacyl-[acyl-carrier-protein] synthase (n-C18:0) (EC 2.3.1.41), encoded by NP_415613.1 or NP_416826.1.
- H+ + NADPH + 3-Oxooctadecanoyl-[acyl-carrier protein] ⇌ NADP + R-3-Hydroxyoctadecanoyl-acyl-carrierprotein- in the cytosol. 3-oxoacyl-[acyl-carrier-protein] reductase (n-C18:0) (EC 1.1.1.100), encoded by NP_415611.1.
- R-3-Hydroxyoctadecanoyl-acyl-carrierprotein- → H2O + trans-octadec-2-enoyl-[acyl-carrier protein] in the cytosol. 3-hydroxyacyl-[acyl-carrier-protein] dehydratase (n-C18:0) (EC 4.2.1.59, 4.2.1.58, 4.2.1.60, 4.2.1.61), encoded by NP_414722.1 or NP_415474.1. KEGG R07764; MetaNetX MNXR94883.
- (R)-3-Hydroxyoctanoyl-[acyl-carrier protein] → H2O + (2E)-Octenoyl-[acp] in the cytosol. (3R)-3-Hydroxybutanoyl-[acyl-carrier-protein] hydro-lyase (EC 4.2.1.59, 4.2.1.58, 4.2.1.60, 4.2.1.61), encoded by NP_414579.4 or NP_414722.1 or NP_415474.1 or NP_416216.5 or NP_416319.1. KEGG R04537; MetaNetX MNXR94888.
- H+ + NADH + (2E)-Octenoyl-[acp] → NAD + Octanoyl-ACP in the cytosol. Octanoyl-[acyl-carrier protein]:malonyl-CoA C-acyltransferase(decarboxylating, oxoacyl- and enoyl-reducing) (EC 1.3.1.9), encoded by NP_414579.4 or NP_415804.1 or NP_416216.5 or NP_416319.1. KEGG R04958; MetaNetX MNXR109249.
- H+ + Octanoyl-ACP + Malonyl-acyl-carrierprotein- → CO2 + 3-oxodecanoyl-acp + ACP in the cytosol. Octanoyl-[acyl-carrier protein]:malonyl-[acyl-carrier-protein] C-acyltransferase (decarboxylating) (EC 2.3.1.180), encoded by NP_414579.4 or NP_415609.1 or NP_415613.1 or NP_416216.5 or NP_416319.1 or NP_416826.1. KEGG R04960; MetaNetX MNXR109251.
- H+ + NADPH + 3-oxodecanoyl-acp → NADP + (R)-3-Hydroxydecanoyl-[acyl-carrier protein] in the cytosol. (3R)-3-Hydroxydecanoyl-[acyl-carrier-protein]:NADP+ oxidoreductase (EC 1.1.1.100), encoded by NP_414579.4 or NP_415611.1 or NP_416216.5 or NP_416319.1. KEGG R04534; MetaNetX MNXR94941.
- (R)-3-Hydroxydecanoyl-[acyl-carrier protein] ⇌ H2O + (2E)-Decenoyl-[acp] in the cytosol. (3R)-3-Hydroxybutanoyl-[acyl-carrier-protein] hydro-lyase (EC 4.2.1.59, 4.2.1.58, 4.2.1.60, 4.2.1.61), encoded by NP_414579.4 or NP_414722.1 or NP_415474.1 or NP_416216.5 or NP_416319.1. KEGG R04535; MetaNetX MNXR94876.
- H+ + NADH + (2E)-Decenoyl-[acp] → NAD + Decanoyl-ACP in the cytosol. Decanoyl-[acyl-carrier protein]:malonyl-CoA C-acyltransferase(decarboxylating, oxoacyl- and enoyl-reducing) (EC 1.3.1.9), encoded by NP_414579.4 or NP_415804.1 or NP_416216.5 or NP_416319.1. KEGG R04961; MetaNetX MNXR109252.
- H+ + Decanoyl-ACP + Malonyl-acyl-carrierprotein- → CO2 + 3-oxododecanoyl-acp + ACP in the cytosol. Decanoyl-[acyl-carrier protein]:malonyl-[acyl-carrier-protein] C-acyltransferase (decarboxylating) (EC 2.3.1.180), encoded by NP_414579.4 or NP_415609.1 or NP_415613.1 or NP_416216.5 or NP_416319.1 or NP_416826.1. KEGG R04963; MetaNetX MNXR109254.
- NADP + D-3-Hydroxydodecanoyl-[acp] ⇌ H+ + NADPH + 3-oxododecanoyl-acp in the cytosol. (3R)-3-Hydroxydodecanoyl-[acyl-carrier-protein]:NADP+ oxidoreductase (EC 1.1.1.100), encoded by NP_414579.4 or NP_415611.1 or NP_416216.5 or NP_416319.1. KEGG R04964; MetaNetX MNXR94942.
- H2O + Decanoyl-ACP → H+ + ACP + Decanoate in the cytosol. fatty-acyl-ACP hydrolase (EC 3.1.2.14), encoded by NP_415027.1. KEGG R08158; MetaNetX MNXR111735.
- H2O + Octanoyl-ACP → H+ + ACP + octanoate in the cytosol. fatty-acyl-ACP hydrolase (EC 3.1.2.14), encoded by NP_415027.1. KEGG R08157; MetaNetX MNXR111734.
- HMA ⇌ H2O + (2E)-Tetradecenoyl-[acp] in the cytosol. (3R)-3-Hydroxypalmitoyl-[acyl-carrier-protein] hydro-lyase (EC 4.2.1.59, 4.2.1.58, 4.2.1.60, 4.2.1.61), encoded by NP_414579.4 or NP_414722.1 or NP_415474.1 or NP_416216.5 or NP_416319.1. KEGG R04568; MetaNetX MNXR94879.
- H+ + NADH + (2E)-Tetradecenoyl-[acp] → NAD + Myristoyl-ACP in the cytosol. Tetradecanoyl-[acyl-carrier protein]:malonyl-CoA C-acyltransferase(decarboxylating, oxoacyl- and enoyl-reducing) (EC 1.3.1.9), encoded by NP_414579.4 or NP_415804.1 or NP_416216.5 or NP_416319.1. KEGG R04966; MetaNetX MNXR109255.
- H+ + Myristoyl-ACP + Malonyl-acyl-carrierprotein- → CO2 + 3-oxohexadecanoyl-acp + ACP in the cytosol. Tetradecanoyl-[acyl-carrier protein]:malonyl-[acyl-carrier-protein] C-acyltransferase (decarboxylating) (EC 2.3.1.180), encoded by NP_414579.4 or NP_415609.1 or NP_415613.1 or NP_416216.5 or NP_416319.1 or NP_416826.1. KEGG R04968; MetaNetX MNXR109257.
- NADP + R-3-hydroxypalmitoyl-acyl-carrierprotein- ⇌ H+ + NADPH + 3-oxohexadecanoyl-acp in the cytosol. (3R)-3-Hydroxypalmitoyl-[acyl-carrier-protein]:NADP+ oxidoreductase (EC 1.1.1.100), encoded by NP_414579.4 or NP_415611.1 or NP_416216.5 or NP_416319.1. KEGG R04543; MetaNetX MNXR94946.
- H2O + Myristoyl-ACP → H+ + ACP + Myristic acid in the cytosol. fatty-acyl-ACP hydrolase (EC 3.1.2.14), encoded by NP_415027.1. KEGG R08159; MetaNetX MNXR111736.
- NADP + (R)-3-Hydroxybutanoyl-[acyl-carrier protein] ⇌ H+ + NADPH + Acetoacetyl-ACP in the cytosol. (3R)-3-Hydroxybutanoyl-[acyl-carrier protein]:NADP+ oxidoreductase (EC 1.1.1.100), encoded by NP_414579.4 or NP_415611.1 or NP_416216.5 or NP_416319.1. KEGG R04533; MetaNetX MNXR94951.
- H+ + NADH + trans-2,3-Dehydroacyl-[acyl-carrier protein] → NAD + Acyl-[acyl-carrier protein] in the cytosol. acyl-[acyl-carrier-protein]:NAD+ oxidoreductase (EC 1.3.1.9), encoded by NP_415804.1. KEGG R01403; MetaNetX MNXR106970.
- R-3-hydroxypalmitoyl-acyl-carrierprotein- ⇌ H2O + 2-Hexadecenoyl-[acyl-carrier protein] in the cytosol. (3R)-3-Hydroxypalmitoyl-[acyl-carrier protein] hydro-lyase (EC 4.2.1.59, 4.2.1.58, 4.2.1.60, 4.2.1.61), encoded by NP_414722.1 or NP_415474.1.
- H+ + NADH + (2E)-Octadecenoyl-[acp] → NAD + Stearoyl-[acyl-carrier protein] in the cytosol. rxn07579 (EC 1.3.1.9), encoded by NP_415804.1. KEGG R07765; MetaNetX MNXR111353.
- H2O + Stearoyl-[acyl-carrier protein] → H+ + ACP + ocdca in the cytosol. RXN-9548 (EC 3.1.2.14), encoded by NP_415027.1.
- H+ + Malonyl-acyl-carrierprotein- + cis-dec-3-enoyl-[acyl-carrier protein] → CO2 + ACP + 3-oxo-cis-dodec-5-enoyl-[acyl-carrier protein] in the cytosol. 3-oxoacyl-[acyl-carrier-protein] synthase (n-C12:1) (EC 2.3.1.41), encoded by NP_415613.1 or NP_416826.1.
- H+ + NADPH + 3-oxo-cis-dodec-5-enoyl-[acyl-carrier protein] ⇌ NADP + (R)-3-hydroxy-cis-dodec-5-enoyl-[acyl-carrier protein] in the cytosol. 3-oxoacyl-[acyl-carrier-protein] reductase (n-C12:1) (EC 1.1.1.100), encoded by NP_415611.1.
- (R)-3-hydroxy-cis-dodec-5-enoyl-[acyl-carrier protein] → H2O + trans-3-cis-5-dodecenoyl-[acyl-carrier protein] in the cytosol. 3-hydroxyacyl-[acyl-carrier-protein] dehydratase (n-C12:1) (EC 4.2.1.59, 4.2.1.58, 4.2.1.60, 4.2.1.61), encoded by NP_414722.1 or NP_415474.1.
- H+ + NADH + trans-3-cis-5-dodecenoyl-[acyl-carrier protein] ⇌ NAD + cis-dodec-5-enoyl-[acyl-carrier protein] in the cytosol. enoyl-[acyl-carrier-protein] reductase (NADH) (n-C12:1) (EC 1.3.1.9), encoded by NP_415804.1.
- H+ + Malonyl-acyl-carrierprotein- + cis-dodec-5-enoyl-[acyl-carrier protein] → CO2 + ACP + 3-oxo-cis-myristol-7-eoyl-[acyl-carrier protein] in the cytosol. 3-oxoacyl-[acyl-carrier-protein] synthase (n-C14:1) (EC 2.3.1.41), encoded by NP_415613.1 or NP_416826.1.
- H+ + NADPH + 3-oxo-cis-myristol-7-eoyl-[acyl-carrier protein] ⇌ NADP + (R)-3-hydroxy-cis-myristol-7-eoyl-[acyl-carrier protein] in the cytosol. 3-oxoacyl-[acyl-carrier-protein] reductase (n-C14:1) (EC 1.1.1.100), encoded by NP_415611.1.
- (R)-3-hydroxy-cis-myristol-7-eoyl-[acyl-carrier protein] → H2O + trans-3-cis-7-myristoleoyl-[acyl-carrier protein] in the cytosol. 3-hydroxyacyl-[acyl-carrier-protein] dehydratase (n-C14:1) (EC 4.2.1.59, 4.2.1.58, 4.2.1.60, 4.2.1.61), encoded by NP_414722.1 or NP_415474.1.
- H+ + NADH + trans-3-cis-7-myristoleoyl-[acyl-carrier protein] ⇌ NAD + Tetradecenoyl-ACP in the cytosol. enoyl-[acyl-carrier-protein] reductase (NADH) (n-C14:1) (EC 1.3.1.9), encoded by NP_415804.1.
- H+ + Malonyl-acyl-carrierprotein- + Tetradecenoyl-ACP → CO2 + ACP + 3-oxo-cis-palm-9-eoyl-[acyl-carrier protein] in the cytosol. 3-oxoacyl-[acyl-carrier-protein] synthase (n-C16:1) (EC 2.3.1.41), encoded by NP_415613.1 or NP_416826.1.
- H+ + NADPH + 3-oxo-cis-palm-9-eoyl-[acyl-carrier protein] ⇌ NADP + (R)-3-hydroxy-cis-palm-9-eoyl-[acyl-carrier protein] in the cytosol. 3-oxoacyl-[acyl-carrier-protein] reductase (n-C16:1) (EC 1.1.1.100), encoded by NP_415611.1.
- (R)-3-hydroxy-cis-palm-9-eoyl-[acyl-carrier protein] → H2O + trans-3-cis-9-palmitoleoyl-[acyl-carrier protein] in the cytosol. 3-hydroxyacyl-[acyl-carrier-protein] dehydratase (n-C16:1) (EC 4.2.1.59, 4.2.1.58, 4.2.1.60, 4.2.1.61), encoded by NP_414722.1 or NP_415474.1.
- H+ + NADH + trans-3-cis-9-palmitoleoyl-[acyl-carrier protein] ⇌ NAD + Hexadecenoyl-ACP in the cytosol. enoyl-[acyl-carrier-protein] reductase (NADH) (n-C16:1) (EC 1.3.1.9), encoded by NP_415804.1.
- H+ + Malonyl-acyl-carrierprotein- + Hexadecenoyl-ACP → CO2 + ACP + 3-oxo-cis-vacc-11-enoyl-[acyl-carrier protein] in the cytosol. 3-oxoacyl-[acyl-carrier-protein] synthase (n-C18:1) (EC 2.3.1.41), encoded by NP_415613.1 or NP_416826.1.
- H+ + NADPH + 3-oxo-cis-vacc-11-enoyl-[acyl-carrier protein] ⇌ NADP + (R)-3-hydroxy-cis-vacc-11-enoyl-[acyl-carrier protein] in the cytosol. 3-oxoacyl-[acyl-carrier-protein] reductase (n-C18:1) (EC 1.1.1.100), encoded by NP_415611.1.
- (R)-3-hydroxy-cis-vacc-11-enoyl-[acyl-carrier protein] → H2O + trans-3-cis-11-vacceoyl-[acyl-carrier protein] in the cytosol. 3-hydroxyacyl-[acyl-carrier-protein] dehydratase (n-C18:1) (EC 4.2.1.59, 4.2.1.58, 4.2.1.60, 4.2.1.61), encoded by NP_414722.1 or NP_415474.1.
- H+ + NADH + trans-3-cis-11-vacceoyl-[acyl-carrier protein] ⇌ NAD + Octadecenoyl-ACP in the cytosol. enoyl-[acyl-carrier-protein] reductase (NADH) (n-C18:1) (EC 1.3.1.9), encoded by NP_415804.1.
- H2O + Octadecanoyl-ACP → H+ + ACP + ocdca in the cytosol. fatty-acyl-ACP hydrolase (EC 3.1.2.14), encoded by NP_415027.1.
- 12 H+ + 8 NADPH + 4 Malonyl-acyl-carrierprotein- + Iso-C6:0 ACP → 4 H2O + 4 CO2 + 8 NADP + 4 ACP + Iso-C14:0 ACP in the cytosol. b-ketoacyl synthetase (Iso-C14:0) (EC 2.3.1.41), encoded by NP_415613.1 or NP_416826.1.
- 12 H+ + 8 NADPH + 4 Malonyl-acyl-carrierprotein- + Iso-C7:0 ACP → 4 H2O + 4 CO2 + 8 NADP + 4 ACP + iso-C15:0 ACP in the cytosol. b-ketoacyl synthetase (Iso-C15:0) (EC 2.3.1.41), encoded by NP_415613.1 or NP_416826.1.
- 15 H+ + 10 NADPH + 5 Malonyl-acyl-carrierprotein- + Fatty Acid (n-C5:0 ACP) → 5 H2O + 5 CO2 + 10 NADP + 5 ACP + pentadecanoyl-ACP (n-C15:0ACP) in the cytosol. b-ketoacyl synthetase (C15:0) (EC 2.3.1.41), encoded by NP_415613.1 or NP_416826.1.
- 15 H+ + 10 NADPH + 5 Malonyl-acyl-carrierprotein- + Iso-C6:0 ACP → 5 H2O + 5 CO2 + 10 NADP + 5 ACP + Iso-C16:0 ACP in the cytosol. b-ketoacyl synthetase (Iso-C16:0) (EC 2.3.1.41), encoded by NP_415613.1 or NP_416826.1.
- 18 H+ + 12 NADPH + 6 Malonyl-acyl-carrierprotein- + Fatty Acid (n-C5:0 ACP) → 6 H2O + 6 CO2 + 12 NADP + 6 ACP + heptadecanoyl-ACP (n-C17:0ACP) in the cytosol. b-ketoacyl synthetase (C17:0) (EC 2.3.1.41), encoded by NP_415613.1 or NP_416826.1.
- H+ + Malonyl-acyl-carrierprotein- → CO2 + Acetyl-ACP in the cytosol. MALONYL-ACPDECARBOX-RXN (EC 2.3.1.41), encoded by NP_415613.1 or NP_416826.1.
- H+ + Malonyl-acyl-carrierprotein- + Acetyl-ACP → CO2 + Acetoacetyl-ACP + ACP in the cytosol. Acyl-[acyl-carrier-protein]:malonyl-[acyl-carrier-protein] C-acyltransferase (decarboxylating) (EC 2.3.1.180), encoded by NP_414579.4 or NP_415609.1 or NP_415613.1 or NP_416216.5 or NP_416319.1 or NP_416826.1. KEGG R04355; MetaNetX MNXR100912.

Subsystem: palmitoleate biosynthesis I (from (5Z)-dodec-5-enoate)